A KEGG organism pathway
Organism: Corynebacterium diphtheriae 31A (Prokaryotes > Bacteria > Actinomycetota > Corynebacterium)
Genes are placed on KEGG's reference pathway by orthology. The organism may not use every step.

[Genes]
  CD31A_1807: putative single-strand binding protein [K03111]
  ssb1 (CD31A_2313): single-stranded DNA-binding protein [K03111]
  recF (CD31A_0003): recombination protein F [K03629]
  recO (CD31A_1719): DNA repair protein RecO [K03584]
  recR (CD31A_0254): recombination protein RecR [K06187]
  recA (CD31A_1468): recombinase A [K03553]
  polA (CD31A_1156): DNA polymerase I [K02335; EC 2.7.7.7]
  ruvA (CD31A_1380): holliday junction DNA helicase RuvA [K03550]
  ruvB (CD31A_1379): holliday junction DNA helicase RuvB [K03551; EC 5.6.2.4]
  ruvC (CD31A_1381): holliday junction resolvase [K01159; EC 3.1.21.10]
  recG (CD31A_1148): ATP-dependent DNA helicase [K03655; EC 5.6.2.4]
  CD31A_2323: putative DNA-binding protein [K03655; EC 5.6.2.4]
  CD31A_2332: hypothetical protein [K03655; EC 5.6.2.4]
  CD31A_2333: hypothetical protein [K03655; EC 5.6.2.4]
  dnaE (CD31A_1596): DNA polymerase III subunit alpha [K02337; EC 2.7.7.7]
  dnaN (CD31A_0002): DNA polymerase III subunit beta [K02338; EC 2.7.7.7]
  dnaX (CD31A_0252): DNA polymerase III subunits gamma and tau [K02343; EC 2.7.7.7]
  CD31A_1772: DNA polymerase III, delta subunit [K02340; EC 2.7.7.7]
  CD31A_0336: DNA polymerase III delta prime subunit [K02341; EC 2.7.7.7]
  CD31A_0258: DNA polymerase III subunit epsilon [K02342; EC 2.7.7.7]
  CD31A_1085: DNA polymerase III subunit epsilon [K02342; EC 2.7.7.7]
  CD31A_1588: putative DNA polymerase III epsilon subunit [K02342; EC 2.7.7.7]
  priA (CD31A_1334): primosome assembly protein [K04066; EC 5.6.2.4]

The pathway described above: Homologous recombination - Corynebacterium diphtheriae 31A
KEGG pathway cdz03440
Class: Genetic Information Processing > Replication and repair
